One subsystem of AGORA2 Salmonella enterica subsp enterica serovar Enteritidis str 648903 1 6, a genome-scale metabolic model of Salmonella enterica subsp enterica serovar Enteritidis str 648903 1 6, version 2.01: 415 reactions (part 1 of 2).

1. (S)-propane-1,2-diol diffusion extracellular to periplasm
   (S)-propane-1,2-diol [extracellular space] <-> (S)-propane-1,2-diol [periplasm]

2. S-Propane-1,2-diol facilitated transport, periplasmatic
   (S)-propane-1,2-diol [periplasm] <-> (S)-propane-1,2-diol [cytosol]

3. 1,5-Diaminopentane diffusion extracellular to periplasm
   1,5-Diaminopentane [extracellular space] <-> 1,5-Diaminopentane [periplasm]

4. Lysine/Cadaverine antiporter, periplasmatic
   1,5-Diaminopentane [cytosol] + H+ [periplasm] + L-lysine [periplasm] <-> 1,5-Diaminopentane [periplasm] + H+ [cytosol] + L-lysine [cytosol]

5. L-lysine reversible transport via proton symport, periplasmatic
   H+ [periplasm] + L-lysine [periplasm] <-> H+ [cytosol] + L-lysine [cytosol]

6. L-lysine transport out via proton antiport (cytoplasm to extracellular), periplasmatic
   H+ [periplasm] + L-lysine [cytosol] -> H+ [cytosol] + L-lysine [periplasm]

7. L-lysine diffusion extracellular to periplasm
   L-lysine [extracellular space] <-> L-lysine [periplasm]

8. 1,5-Diaminopentane (cadaverine) export, periplasmatic
   1,5-Diaminopentane [cytosol] -> 1,5-Diaminopentane [periplasm]

9. 2-Dehydro-3-deoxy-D-gluconate diffusion extracellular to periplasm
   2-Dehydro-3-deoxy-D-gluconate [extracellular space] <-> 2-Dehydro-3-deoxy-D-gluconate [periplasm]

10. 2-dehydro-3-deoxy-D-gluconate transport via proton symport, reversible, periplasmatic
   2-Dehydro-3-deoxy-D-gluconate [periplasm] + H+ [periplasm] <-> 2-Dehydro-3-deoxy-D-gluconate [cytosol] + H+ [cytosol]

11. 2-Demethylmenaquinone 8 diffusion extracellular to periplasm
   2-Demethylmenaquinone 8 [extracellular space] <-> 2-Demethylmenaquinone 8 [periplasm]

12. 2-Demethylmenaquinone 8 uptake via ABC transporter, periplasmatic
   2-Demethylmenaquinone 8 [periplasm] + ATP [cytosol] + H2O [cytosol] -> 2-Demethylmenaquinone 8 [cytosol] + ADP [cytosol] + H+ [cytosol] + phosphate [cytosol]

13. (3,4-dihydroxyphenyl)acetate diffusion extracellular to periplasm
   (3,4-dihydroxyphenyl)acetate [extracellular space] <-> (3,4-dihydroxyphenyl)acetate [periplasm]

14. (3,4-dihydroxyphenyl)acetate transport in via proton symport reversible, periplasmatic
   (3,4-dihydroxyphenyl)acetate [periplasm] + H+ [periplasm] <-> (3,4-dihydroxyphenyl)acetate [cytosol] + H+ [cytosol]

15. L-dopa diffusion extracellular to periplasm
   L-dopa [extracellular space] <-> L-dopa [periplasm]

16. L-Dopa/Dopamine antiport, periplasmatic
   L-dopa [periplasm] + Dopamine [cytosol] <-> L-dopa [cytosol] + Dopamine [periplasm]

17. Dopamine diffusion extracellular to periplasm
   Dopamine [extracellular space] <-> Dopamine [periplasm]

18. 3-Hydroxyphenylacetate diffusion extracellular to periplasm
   3-Hydroxyphenylacetate [extracellular space] <-> 3-Hydroxyphenylacetate [periplasm]

19. 3-Hydroxyphenylacetate transport in via proton symport reversible, periplasmatic
   3-Hydroxyphenylacetate [periplasm] + H+ [periplasm] <-> 3-Hydroxyphenylacetate [cytosol] + H+ [cytosol]

20. 4-Aminobutanoate diffusion extracellular to periplasm
   4-Aminobutanoate [extracellular space] <-> 4-Aminobutanoate [periplasm]

21. Transport of 4-Aminobutyrate  via Proton Symport, Reversible, periplasmatic
   4-Aminobutanoate [periplasm] + H+ [periplasm] <-> 4-Aminobutanoate [cytosol] + H+ [cytosol]

22. (4-hydroxyphenyl)acetaldehyde diffusion extracellular to periplasm
   (4-hydroxyphenyl)acetaldehyde [extracellular space] <-> (4-hydroxyphenyl)acetaldehyde [periplasm]

23. (4-hydroxyphenyl)acetaldehyde transport in via proton symport reversible, periplasmatic
   (4-hydroxyphenyl)acetaldehyde [periplasm] + H+ [periplasm] <-> (4-hydroxyphenyl)acetaldehyde [cytosol] + H+ [cytosol]

24. 5-aminosalicylic acid (Mesalamine) diffusion extracellular to periplasm
   5-Aminosalicylic Acid (Mesalamine) [extracellular space] <-> 5-Aminosalicylic Acid (Mesalamine) [periplasm]

25. 5-aminosalicylic acid permease, periplasmatic
   5-Aminosalicylic Acid (Mesalamine) [periplasm] <-> 5-Aminosalicylic Acid (Mesalamine) [cytosol]

26. 5-Fluorouracil diffusion extracellular to periplasm
   5-Fluorouracil [extracellular space] <-> 5-Fluorouracil [periplasm]

27. 5-Fluorouracil transport via Faciliated Diffusion, periplasmatic
   5-Fluorouracil [periplasm] <-> 5-Fluorouracil [cytosol]

28. 7-Aminoclonazepam diffusion extracellular to periplasm
   7-Aminoclonazepam [extracellular space] <-> 7-Aminoclonazepam [periplasm]

29. N-Acetyl-5-Aminosalicylic Acid permease, periplasmatic
   N-Acetyl-5-Aminosalicylic Acid [cytosol] <-> N-Acetyl-5-Aminosalicylic Acid [periplasm]

30. N-Acetyl-5-Aminosalicylic Acid diffusion extracellular to periplasm
   N-Acetyl-5-Aminosalicylic Acid [extracellular space] <-> N-Acetyl-5-Aminosalicylic Acid [periplasm]

31. acetaldehyde diffusion extracellular to periplasm
   Acetaldehyde [extracellular space] <-> Acetaldehyde [periplasm]

32. Acetaldehyde Reversible Transport, periplasmatic
   Acetaldehyde [periplasm] <-> Acetaldehyde [cytosol]

33. N-acetyl-D-glucosamine diffusion extracellular to periplasm
   N-acetyl-D-glucosamine [extracellular space] <-> N-acetyl-D-glucosamine [periplasm]

34. N-acetylglucosamine transport via proton symport irreversible, periplasmatic
   N-acetyl-D-glucosamine [periplasm] + H+ [periplasm] -> N-acetyl-D-glucosamine [cytosol] + H+ [cytosol]

35. N-Acetyl-D-glucosamine transport via PEP:Pyr PTS, periplasmatic
   N-acetyl-D-glucosamine [periplasm] + Phosphoenolpyruvate [cytosol] -> N-acetyl-D-glucosamine 6-phosphate(2-) [cytosol] + Pyruvate [cytosol]

36. Transport of Pyruvate Reversible via Proton Symport, periplasmatic
   H+ [periplasm] + Pyruvate [periplasm] <-> H+ [cytosol] + Pyruvate [cytosol]

37. N-Acetylisoniazid permease, periplasmatic
   N-Acetylisoniazid [cytosol] <-> N-Acetylisoniazid [periplasm]

38. N-Acetylisoniazid diffusion extracellular to periplasm
   N-Acetylisoniazid [extracellular space] <-> N-Acetylisoniazid [periplasm]

39. N-acetylneuraminate diffusion extracellular to periplasm
   N-acetylneuraminate [extracellular space] <-> N-acetylneuraminate [periplasm]

40. N-acetylneuraminic acid uptake via ABC transporter, periplasmatic
   N-acetylneuraminate [periplasm] + ATP [cytosol] + H2O [cytosol] -> N-acetylneuraminate [cytosol] + ADP [cytosol] + H+ [cytosol] + phosphate [cytosol]

41. acetate diffusion extracellular to periplasm
   Acetate [extracellular space] <-> Acetate [periplasm]

42. acetate transporter, periplasmatic
   Acetate [periplasm] <-> Acetate [cytosol]

43. Adenine diffusion extracellular to periplasm
   Adenine [extracellular space] <-> Adenine [periplasm]

44. Adenosylcobalamin diffusion extracellular to periplasm
   Adenosylcobalamin [extracellular space] <-> Adenosylcobalamin [periplasm]

45. Adenosylcobalamin transport via ABC system, periplasmatic
   Adenosylcobalamin [periplasm] + ATP [cytosol] + H2O [cytosol] -> Adenosylcobalamin [cytosol] + ADP [cytosol] + H+ [cytosol] + phosphate [cytosol]

46. Release of B12 by SIMPle Diffusion, periplasmatic
   Adenosylcobalamin [cytosol] -> Adenosylcobalamin [periplasm]

47. 2-Oxoglutarate diffusion extracellular to periplasm
   2-Oxoglutarate [extracellular space] <-> 2-Oxoglutarate [periplasm]

48. 2-oxoglutarate reversible transport via symport, periplasmatic
   2-Oxoglutarate [periplasm] + H+ [periplasm] <-> 2-Oxoglutarate [cytosol] + H+ [cytosol]

49. L-alanyl-L-aspartate diffusion extracellular to periplasm
   L-alanyl-L-aspartate [extracellular space] <-> L-alanyl-L-aspartate [periplasm]

50. L-alanyl-L-aspartate transport via ABC system, periplasmatic
   L-alanyl-L-aspartate [periplasm] + ATP [cytosol] + H2O [cytosol] -> ADP [cytosol] + L-alanyl-L-aspartate [cytosol] + H+ [cytosol] + phosphate [cytosol]

51. L-alanyl-L-glutamine diffusion extracellular to periplasm
   L-alanyl-L-glutamine [extracellular space] <-> L-alanyl-L-glutamine [periplasm]

52. L-alanyl-L-glutamine transport via ABC system, periplasmatic
   L-alanyl-L-glutamine [periplasm] + ATP [cytosol] + H2O [cytosol] -> ADP [cytosol] + L-alanyl-L-glutamine [cytosol] + H+ [cytosol] + phosphate [cytosol]

53. L-alanyl-L-glutamate diffusion extracellular to periplasm
   L-alanyl-L-glutamate [extracellular space] <-> L-alanyl-L-glutamate [periplasm]

54. L-alanyl-L-glutamate transport via ABC system, periplasmatic
   L-alanyl-L-glutamate [periplasm] + ATP [cytosol] + H2O [cytosol] -> ADP [cytosol] + L-alanyl-L-glutamate [cytosol] + H+ [cytosol] + phosphate [cytosol]

55. L-alanylglycine diffusion extracellular to periplasm
   L-alanylglycine [extracellular space] <-> L-alanylglycine [periplasm]

56. L-alanylglycine transport via ABC system, periplasmatic
   L-alanylglycine [periplasm] + ATP [cytosol] + H2O [cytosol] -> ADP [cytosol] + L-alanylglycine [cytosol] + H+ [cytosol] + phosphate [cytosol]

57. L-alanyl-L-histidine diffusion extracellular to periplasm
   L-alanyl-L-histidine [extracellular space] <-> L-alanyl-L-histidine [periplasm]

58. L-alanyl-L-histidine transport via ABC system, periplasmatic
   L-alanyl-L-histidine [periplasm] + ATP [cytosol] + H2O [cytosol] -> ADP [cytosol] + L-alanyl-L-histidine [cytosol] + H+ [cytosol] + phosphate [cytosol]

59. L-alanyl-L-leucine diffusion extracellular to periplasm
   L-alanyl-L-leucine [extracellular space] <-> L-alanyl-L-leucine [periplasm]

60. L-alanyl-L-leucine transport via ABC system, periplasmatic
   L-alanyl-L-leucine [periplasm] + ATP [cytosol] + H2O [cytosol] -> ADP [cytosol] + L-alanyl-L-leucine [cytosol] + H+ [cytosol] + phosphate [cytosol]

61. L-alanyl-L-threonine diffusion extracellular to periplasm
   L-alanyl-L-threonine [extracellular space] <-> L-alanyl-L-threonine [periplasm]

62. L-alanyl-L-threonine transport via ABC system, periplasmatic
   L-alanyl-L-threonine [periplasm] + ATP [cytosol] + H2O [cytosol] -> ADP [cytosol] + L-alanyl-L-threonine [cytosol] + H+ [cytosol] + phosphate [cytosol]

63. D-alanine diffusion extracellular to periplasm
   D-alanine [extracellular space] <-> D-alanine [periplasm]

64. D-Alanine Transport via Proton Symport, periplasmatic
   D-alanine [periplasm] + H+ [periplasm] <-> D-alanine [cytosol] + H+ [cytosol]

65. L-alanine diffusion extracellular to periplasm
   L-alanine [extracellular space] <-> L-alanine [periplasm]

66. Transport of Alanine via Pat4, periplasmatic
   L-alanine [periplasm] <-> L-alanine [cytosol]

67. L-alanine transport in via proton symport, periplasmatic
   L-alanine [periplasm] + H+ [periplasm] -> L-alanine [cytosol] + H+ [cytosol]

68. Allantoin diffusion extracellular to periplasm
   Allantoin [extracellular space] <-> Allantoin [periplasm]

69. Allatoin transport in via proton symport, periplasmatic
   Allantoin [periplasm] + H+ [periplasm] <-> Allantoin [cytosol] + H+ [cytosol]

70. 7-Amino Nitrozepam diffusion extracellular to periplasm
   7-Amino Nitrozepam [extracellular space] <-> 7-Amino Nitrozepam [periplasm]

71. Arabinotriose diffusion extracellular to periplasm
   Arabinotriose [extracellular space] <-> Arabinotriose [periplasm]

72. D-Arabinose diffusion extracellular to periplasm
   D-Arabinose [extracellular space] <-> D-Arabinose [periplasm]

73. D-Arabinose transport via proton symport, periplasmatic
   D-Arabinose [periplasm] + H+ [periplasm] <-> D-Arabinose [cytosol] + H+ [cytosol]

74. L-arabinose diffusion extracellular to periplasm
   L-arabinose [extracellular space] <-> L-arabinose [periplasm]

75. L-arabinose transport via ABC system, periplasmatic, EC 3.6.3.17
   L-arabinose [periplasm] + ATP [cytosol] + H2O [cytosol] -> ADP [cytosol] + L-arabinose [cytosol] + H+ [cytosol] + phosphate [cytosol]

76. Arbutin diffusion extracellular to periplasm
   Arbutin [extracellular space] <-> Arbutin [periplasm]

77. arbutin transport via PEP:Pyr PTS, periplasmatic
   Arbutin [periplasm] + Phosphoenolpyruvate [cytosol] -> Arbutin 6-phosphate [cytosol] + Pyruvate [cytosol]

78. L-arginine diffusion extracellular to periplasm
   L-arginine [extracellular space] <-> L-arginine [periplasm]

79. Y+Lat2 Utilized Transport, periplasmatic
   L-arginine [periplasm] + Ornithine [cytosol] <-> L-arginine [cytosol] + Ornithine [periplasm]

80. ornithine transport via ABC system, periplasmatic, EC 3.6.3.21
   ATP [cytosol] + H2O [cytosol] + Ornithine [periplasm] -> ADP [cytosol] + H+ [cytosol] + Ornithine [cytosol] + phosphate [cytosol]

81. orntithine reversible transport in via proton symport, periplasmatic
   H+ [periplasm] + Ornithine [periplasm] <-> H+ [cytosol] + Ornithine [cytosol]

82. putrescine/ornithine antiporter, periplasmatic
   Ornithine [cytosol] + Putrescine [periplasm] <-> Ornithine [periplasm] + Putrescine [cytosol]

83. Ornithine diffusion extracellular to periplasm
   Ornithine [extracellular space] <-> Ornithine [periplasm]

84. L-aspartate diffusion extracellular to periplasm
   L-aspartate [extracellular space] <-> L-aspartate [periplasm]

85. L-aspartate transport via ABC system, periplasmatic, EC 3.6.3.21
   L-aspartate [periplasm] + ATP [cytosol] + H2O [cytosol] -> ADP [cytosol] + L-aspartate [cytosol] + H+ [cytosol] + phosphate [cytosol]

86. L-asparate transport via proton symport (3 H), periplasmatic
   L-aspartate [periplasm] + 3 H+ [periplasm] -> L-aspartate [cytosol] + 3 H+ [cytosol]

87. (R)-3-hydroxybutyrate diffusion extracellular to periplasm
   (R)-3-hydroxybutyrate [extracellular space] <-> (R)-3-hydroxybutyrate [periplasm]

88. Transport of (R)-3-hydroxybutanoate [extraorganism-cytosol](passive), periplasmatic
   (R)-3-hydroxybutyrate [periplasm] <-> (R)-3-hydroxybutyrate [cytosol]

89. Benzamide transport via proton symport, periplasm
   Benzamide [periplasm] + H+ [periplasm] <-> Benzamide [cytosol] + H+ [cytosol]

90. beta-glucuronidase reaction product export Benzoate, periplasmatic
   benzoate [cytosol] -> benzoate [periplasm]

91. benzoate diffusion extracellular to periplasm
   benzoate [extracellular space] <-> benzoate [periplasm]

92. chenodeoxycholate diffusion extracellular to periplasm
   chenodeoxycholate [extracellular space] <-> chenodeoxycholate [periplasm]

93. calcium(2+) diffusion extracellular to periplasm, EC 3.6.3.8
   calcium(2+) [extracellular space] <-> calcium(2+) [periplasm]

94. Calcium transport via proton antiport, irreversible, periplasmatic
   calcium(2+) [periplasm] + H+ [cytosol] -> calcium(2+) [cytosol] + H+ [periplasm]

95. Cob(I)alamin diffusion extracellular to periplasm
   Cob(I)alamin [extracellular space] <-> Cob(I)alamin [periplasm]

96. Cob(1)alamin transport via ABC system, periplasmatic, EC 3.6.3.33
   ATP [cytosol] + Cob(I)alamin [periplasm] + H2O [cytosol] -> ADP [cytosol] + Cob(I)alamin [cytosol] + H+ [cytosol] + phosphate [cytosol]

97. Cobalamin secretion, periplasmatic
   Cob(I)alamin [cytosol] -> Cob(I)alamin [periplasm]

98. Cob(II)alamin diffusion extracellular to periplasm
   Cob(II)alamin [extracellular space] <-> Cob(II)alamin [periplasm]

99. Cob(II)alamin transport via ABC system, periplasmatic
   ATP [cytosol] + Cob(II)alamin [periplasm] + H2O [cytosol] -> ADP [cytosol] + Cob(II)alamin [cytosol] + H+ [cytosol] + phosphate [cytosol]

100. cadmium transport out via ABC system, periplasmatic
   ATP [cytosol] + Cadmium [cytosol] + H2O [cytosol] -> ADP [cytosol] + Cadmium [periplasm] + H+ [cytosol] + phosphate [cytosol]

101. Cadmium diffusion extracellular to periplasm
   Cadmium [extracellular space] <-> Cadmium [periplasm]

102. L-cysteinylglycine diffusion extracellular to periplasm
   L-cysteinylglycine [extracellular space] <-> L-cysteinylglycine [periplasm]

103. L-cysteinylglycine transport via ABC system, periplasmatic
   ATP [cytosol] + L-cysteinylglycine [periplasm] + H2O [cytosol] -> ADP [cytosol] + L-cysteinylglycine [cytosol] + H+ [cytosol] + phosphate [cytosol]

104. Chloramphenicol diffusion extracellular to periplasm
   Chloramphenicol [extracellular space] <-> Chloramphenicol [periplasm]

105. Cholate diffusion extracellular to periplasm
   Cholate [extracellular space] <-> Cholate [periplasm]

106. Citrate diffusion extracellular to periplasm
   Citrate [extracellular space] <-> Citrate [periplasm]

107. citrate transport in via proton symport, periplasmatic
   Citrate [periplasm] + H+ [periplasm] -> Citrate [cytosol] + H+ [cytosol]

108. Citrate transport via succinate antiport, periplasmatic
   Citrate [periplasm] + Succinate [cytosol] <-> Citrate [cytosol] + Succinate [periplasm]

109. Succintate transport via proton symport (3 H), periplasmatic
   3 H+ [periplasm] + Succinate [periplasm] -> 3 H+ [cytosol] + Succinate [cytosol]

110. succinate transport via proton symport, periplasmatic
   H+ [periplasm] + Succinate [periplasm] <-> H+ [cytosol] + Succinate [cytosol]

111. Succinate diffusion extracellular to periplasm
   Succinate [extracellular space] <-> Succinate [periplasm]

112. Chloride diffusion extracellular to periplasm
   Chloride [extracellular space] <-> Chloride [periplasm]

113. Major Facilitator(MFS) TCDB:2.A.1.14.6, periplasmatic
   Chloride [periplasm] <-> Chloride [cytosol]

114. carbon dioxide diffusion extracellular to periplasm
   CO2 [extracellular space] <-> CO2 [periplasm]

115. CO2 Transporter via Diffusion, periplasmatic
   CO2 [periplasm] <-> CO2 [cytosol]

116. Co2+ diffusion extracellular to periplasm
   Co2+ [extracellular space] <-> Co2+ [periplasm]

117. cobalt transport in/out via permease (no H+), periplasmatic
   Co2+ [cytosol] <-> Co2+ [periplasm]

118. L-Carnitine diffusion extracellular to periplasm
   L-Carnitine [extracellular space] <-> L-Carnitine [periplasm]

119. Carnitine/butyrobetaine antiporter, periplasmatic
   L-Carnitine [periplasm] + gamma-butyrobetaine [cytosol] <-> L-Carnitine [cytosol] + gamma-butyrobetaine [periplasm]

120. gamma-butyrobetaine diffusion extracellular to periplasm
   gamma-butyrobetaine [extracellular space] <-> gamma-butyrobetaine [periplasm]

121. cytosine diffusion extracellular to periplasm
   cytosine [extracellular space] <-> cytosine [periplasm]

122. cytosine transport in via proton symport, periplasmatic
   cytosine [periplasm] + H+ [periplasm] -> cytosine [cytosol] + H+ [cytosol]

123. crotonobetaine diffusion extracellular to periplasm
   crotonobetaine [extracellular space] <-> crotonobetaine [periplasm]

124. Crotonobetaine transport, periplasmatic
   crotonobetaine [cytosol] -> crotonobetaine [periplasm]

125. Cu2+ diffusion extracellular to periplasm
   Cu2+ [extracellular space] <-> Cu2+ [periplasm]

126. Copper transport via ABC system, periplasmatic
   ATP [cytosol] + Cu2+ [periplasm] + H2O [cytosol] -> ADP [cytosol] + Cu2+ [cytosol] + H+ [cytosol] + phosphate [cytosol]

127. Copper export via ATPase, periplasmatic
   ATP [cytosol] + Cu2+ [cytosol] + H2O [cytosol] -> ADP [cytosol] + Cu2+ [periplasm] + H+ [cytosol] + phosphate [cytosol]

128. L-cysteine diffusion extracellular to periplasm
   L-cysteine [extracellular space] <-> L-cysteine [periplasm]

129. L-cysteine reversible transport via proton symport, periplasmatic
   L-cysteine [periplasm] + H+ [periplasm] <-> L-cysteine [cytosol] + H+ [cytosol]

130. Clonazepam diffusion extracellular to periplasm
   Clonazepam [extracellular space] <-> Clonazepam [periplasm]

131. deoxycholic acid diffusion extracellular to periplasm
   deoxycholic acid [extracellular space] <-> deoxycholic acid [periplasm]

132. Gemcitabine diffusion extracellular to periplasm
   Gemcitabine [extracellular space] <-> Gemcitabine [periplasm]

133. Cytidine Deaminase (Gemcitabine), periplasmatic
   Gemcitabine + H2O + H+ -> 2,2-Difluorodeoxyuridine + Ammonium  (periplasm)

134. 2,2-Difluorodeoxyuridine diffusion extracellular to periplasm
   2,2-Difluorodeoxyuridine [extracellular space] <-> 2,2-Difluorodeoxyuridine [periplasm]

135. glycochenodeoxycholate diffusion extracellular to periplasm
   glycochenodeoxycholate [extracellular space] <-> glycochenodeoxycholate [periplasm]

136. 5,6-Dihydro-5-fluorouracil diffusion extracellular to periplasm
   5,6-Dihydro-5-fluorouracil [extracellular space] <-> 5,6-Dihydro-5-fluorouracil [periplasm]

137. 5,6-Dihydro 5-Fluoro Uracil Transport via Faciliated Diffusion, periplasmatic
   5,6-Dihydro-5-fluorouracil [periplasm] <-> 5,6-Dihydro-5-fluorouracil [cytosol]

138. Dimethyl sulfoxide diffusion extracellular to periplasm
   Dimethyl sulfoxide [extracellular space] <-> Dimethyl sulfoxide [periplasm]

139. Dimethyl sulfide diffusion extracellular to periplasm
   Dimethyl sulfide [extracellular space] <-> Dimethyl sulfide [periplasm]

140. 2-deoxy-D-ribose diffusion extracellular to periplasm
   2-deoxy-D-ribose [extracellular space] <-> 2-deoxy-D-ribose [periplasm]

141. Deoxyribose transport via ABC system, periplasmatic
   ATP [cytosol] + 2-deoxy-D-ribose [periplasm] + H2O [cytosol] -> ADP [cytosol] + 2-deoxy-D-ribose [cytosol] + H+ [cytosol] + phosphate [cytosol]

142. etha[c] diffusion extracellular to periplasm
   Ethanolamine [extracellular space] <-> Ethanolamine [periplasm]

143. Ethanolamine transport in via proton symport, periplasmatic
   Ethanolamine [periplasm] + H+ [periplasm] -> Ethanolamine [cytosol] + H+ [cytosol]

144. ethanol diffusion extracellular to periplasm
   Ethanol [extracellular space] <-> Ethanol [periplasm]

145. ethanol reversible transport via proton symport, periplasmatic
   Ethanol [periplasm] + H+ [periplasm] <-> Ethanol [cytosol] + H+ [cytosol]

146. 5-Fluorocytosine diffusion extracellular to periplasm
   5-Fluorocytosine [extracellular space] <-> 5-Fluorocytosine [periplasm]

147. 5-fluorocytosine transport via Faciliated Diffusion, periplasmatic
   5-Fluorocytosine [periplasm] <-> 5-Fluorocytosine [cytosol]

148. Fe2+ diffusion extracellular to periplasm
   Fe2+ [extracellular space] <-> Fe2+ [periplasm]

149. iron (II) transport via ABC system, periplasmatic
   ATP [cytosol] + Fe2+ [periplasm] + H2O [cytosol] -> ADP [cytosol] + Fe2+ [cytosol] + H+ [cytosol] + phosphate [cytosol]

150. Fe3+ diffusion extracellular to periplasm
   Fe3+ [extracellular space] <-> Fe3+ [periplasm]

151. iron (III) transport via ABC system, periplasmatic, EC 3.6.3.30
   ATP [cytosol] + Fe3+ [periplasm] + H2O [cytosol] -> ADP [cytosol] + Fe3+ [cytosol] + H+ [cytosol] + phosphate [cytosol]

152. Ferrichrome diffusion extracellular to periplasm
   Ferrichrome [extracellular space] <-> Ferrichrome [periplasm]

153. Ferrichrome transport via ABC module, periplasmatic, EC 3.6.3.34
   ATP [cytosol] + Ferrichrome [periplasm] + H2O [cytosol] -> ADP [cytosol] + Ferrichrome [cytosol] + H+ [cytosol] + phosphate [cytosol]

154. Formate diffusion extracellular to periplasm
   Formate [extracellular space] <-> Formate [periplasm]

155. formate transport in via proton symport, periplasmatic
   Formate [periplasm] + H+ [periplasm] <-> Formate [cytosol] + H+ [cytosol]

156. D-Fructose diffusion extracellular to periplasm
   D-Fructose [extracellular space] <-> D-Fructose [periplasm]

157. D-fructose transport via PEP:Pyr PTS, periplasmatic
   D-Fructose [periplasm] + Phosphoenolpyruvate [cytosol] -> D-Fructose 1-phosphate [cytosol] + Pyruvate [cytosol]

158. L-Fucose 1-phosphate diffusion extracellular to periplasm
   L-Fucose 1-phosphate [extracellular space] <-> L-Fucose 1-phosphate [periplasm]

159. Fucose 1-phosphate transport via phosphate antiport, periplasmatic
   L-Fucose 1-phosphate [periplasm] + 2 phosphate [cytosol] <-> L-Fucose 1-phosphate [cytosol] + 2 phosphate [periplasm]

160. L-fucose diffusion extracellular to periplasm
   L-fucose [extracellular space] <-> L-fucose [periplasm]

161. L-fucose transport via proton symport (2 per proton), periplasmatic
   2 L-fucose [periplasm] + H+ [periplasm] <-> 2 L-fucose [cytosol] + H+ [cytosol]

162. Fumarate diffusion extracellular to periplasm
   Fumarate [extracellular space] <-> Fumarate [periplasm]

163. fumarate reversible transport via symport, periplasmatic
   Fumarate [periplasm] + H+ [periplasm] <-> Fumarate [cytosol] + H+ [cytosol]

164. D-Glucose 6-phosphate diffusion extracellular to periplasm
   D-Glucose 6-phosphate [extracellular space] <-> D-Glucose 6-phosphate [periplasm]

165. Glucose-6-phosphate transport via phosphate antiport, periplasmatic
   D-Glucose 6-phosphate [periplasm] + 2 phosphate [cytosol] -> D-Glucose 6-phosphate [cytosol] + 2 phosphate [periplasm]

166. D-Galactonate diffusion extracellular to periplasm
   D-Galactonate [extracellular space] <-> D-Galactonate [periplasm]

167. D-galactonate transport via proton symport, reversible, periplasmatic
   D-Galactonate [periplasm] + H+ [periplasm] <-> D-Galactonate [cytosol] + H+ [cytosol]

168. D-Galactarate diffusion extracellular to periplasm
   D-Galactarate [extracellular space] <-> D-Galactarate [periplasm]

169. galactarate transport in via proton symport, periplasmatic
   D-Galactarate [periplasm] + H+ [periplasm] <-> D-Galactarate [cytosol] + H+ [cytosol]

170. galactitol diffusion extracellular to periplasm
   galactitol [extracellular space] <-> galactitol [periplasm]

171. Galactitol transport via PEP:Pyr PTS, periplasmatic
   galactitol [periplasm] + Phosphoenolpyruvate [cytosol] -> Galactitol 1-phosphate [cytosol] + Pyruvate [cytosol]

172. galacturonate transport in via proton symport, periplasmatic
   D-Galacturonate [cytosol] + H+ [cytosol] <-> D-Galacturonate [periplasm] + H+ [periplasm]

173. D-Galacturonate diffusion extracellular to periplasm
   D-Galacturonate [extracellular space] <-> D-Galacturonate [periplasm]

174. D-Galactose diffusion extracellular to periplasm
   D-Galactose [extracellular space] <-> D-Galactose [periplasm]

175. D-galactose transport via ABC system, periplasmatic, EC 3.6.3.17
   ATP [cytosol] + D-Galactose [periplasm] + H2O [cytosol] -> ADP [cytosol] + D-Galactose [cytosol] + H+ [cytosol] + phosphate [cytosol]

176. D-Galactose Transport via Proton Symport, periplasmatic
   D-Galactose [periplasm] + 2 H+ [periplasm] <-> D-Galactose [cytosol] + 2 H+ [cytosol]

177. D-Glucosamine diffusion extracellular to periplasm
   D-Glucosamine [extracellular space] <-> D-Glucosamine [periplasm]

178. D-glucosamine transport via PEP:Pyr PTS, periplasmatic
   D-Glucosamine [periplasm] + Phosphoenolpyruvate [cytosol] -> D-Glucosamine 6-phosphate [cytosol] + Pyruvate [cytosol]

179. glucosamine transport (proton symport), periplasmatic
   D-Glucosamine [periplasm] + H+ [periplasm] <-> D-Glucosamine [cytosol] + H+ [cytosol]

180. gamma-butyrobetaine transport, periplasmatic
   gamma-butyrobetaine [cytosol] -> gamma-butyrobetaine [periplasm]

181. glycolaldehyde diffusion extracellular to periplasm
   glycolaldehyde [extracellular space] <-> glycolaldehyde [periplasm]

182. Glycoaldehydye reversible transport, periplasmatic
   glycolaldehyde [periplasm] <-> glycolaldehyde [cytosol]

183. Glycocholate diffusion extracellular to periplasm
   glycocholate [extracellular space] <-> glycocholate [periplasm]

184. D-gluconate diffusion extracellular to periplasm
   D-gluconate [extracellular space] <-> D-gluconate [periplasm]

185. D-gluconate transport via proton symport, reversible, periplasmatic
   D-gluconate [periplasm] + H+ [periplasm] <-> D-gluconate [cytosol] + H+ [cytosol]

186. D-glucarate(2-) diffusion extracellular to periplasm
   D-glucarate(2-) [extracellular space] <-> D-glucarate(2-) [periplasm]

187. glucarate transport in via proton symport, periplasmatic
   D-glucarate(2-) [periplasm] + H+ [periplasm] <-> D-glucarate(2-) [cytosol] + H+ [cytosol]

188. D-glucuronate diffusion extracellular to periplasm
   D-glucuronate [extracellular space] <-> D-glucuronate [periplasm]

189. glucuronate transport in via proton symport, periplasmatic
   D-glucuronate [periplasm] + H+ [periplasm] <-> D-glucuronate [cytosol] + H+ [cytosol]

190. D-glucose diffusion extracellular to periplasm
   D-glucose [extracellular space] <-> D-glucose [periplasm]

191. D-glucose transport via ABC system, periplasmatic, EC 3.6.3.17
   ATP [cytosol] + D-glucose [periplasm] + H2O [cytosol] -> ADP [cytosol] + D-glucose [cytosol] + H+ [cytosol] + phosphate [cytosol]

192. D-glucose transport via PEP:Pyr PTS, periplasmatic
   D-glucose [periplasm] + Phosphoenolpyruvate [cytosol] -> D-Glucose 6-phosphate [cytosol] + Pyruvate [cytosol]

193. D-glucose transport in via proton symport, periplasmatic
   D-glucose [periplasm] + H+ [periplasm] -> D-glucose [cytosol] + H+ [cytosol]

194. L-glutamine diffusion extracellular to periplasm
   L-glutamine [extracellular space] <-> L-glutamine [periplasm]

195. L-glutamine transport via ABC system, periplasmatic, EC 3.6.3.21
   ATP [cytosol] + L-glutamine [periplasm] + H2O [cytosol] -> ADP [cytosol] + L-glutamine [cytosol] + H+ [cytosol] + phosphate [cytosol]

196. L-glutamate diffusion extracellular to periplasm
   L-glutamate [extracellular space] <-> L-glutamate [periplasm]

197. L-glutamate transport via ABC system, periplasmatic, EC 3.6.3.21
   ATP [cytosol] + L-glutamate [periplasm] + H2O [cytosol] -> ADP [cytosol] + L-glutamate [cytosol] + H+ [cytosol] + phosphate [cytosol]

198. L-glutamate transport via proton symport, reversible, periplasmatic
   L-glutamate [periplasm] + H+ [periplasm] <-> L-glutamate [cytosol] + H+ [cytosol]

199. Major Facilitator (Mfs) Tcdb:2.A.18.6.3, periplasmatic
   L-glutamate [periplasm] + Sodium [periplasm] -> L-glutamate [cytosol] + Sodium [cytosol]

200. Glycyl-L-asparagine diffusion extracellular to periplasm
   Glycyl-L-asparagine [extracellular space] <-> Glycyl-L-asparagine [periplasm]

201. Glycyl-L-asparagine transport via ABC system, periplasmatic
   ATP [cytosol] + Glycyl-L-asparagine [periplasm] + H2O [cytosol] -> ADP [cytosol] + Glycyl-L-asparagine [cytosol] + H+ [cytosol] + phosphate [cytosol]

202. Glycyl-L-aspartate diffusion extracellular to periplasm
   Glycyl-L-aspartate [extracellular space] <-> Glycyl-L-aspartate [periplasm]

203. Glycyl-L-aspartate transport via ABC system, periplasmatic
   ATP [cytosol] + Glycyl-L-aspartate [periplasm] + H2O [cytosol] -> ADP [cytosol] + Glycyl-L-aspartate [cytosol] + H+ [cytosol] + phosphate [cytosol]

204. glycine betaine diffusion extracellular to periplasm
   glycine betaine [extracellular space] <-> glycine betaine [periplasm]

205. Glycine betaine transport via ABC system, periplasmatic
   ATP [cytosol] + glycine betaine [periplasm] + H2O [cytosol] -> ADP [cytosol] + glycine betaine [cytosol] + H+ [cytosol] + phosphate [cytosol]

Subsystem: Transport, periplasmatic